A KEGG organism pathway
Organism: Vreelandella alkaliphila (Prokaryotes > Bacteria > other Gammaproteobacteria > Vreelandella)
The steps and any description are KEGG's general ones. This genome's genes are matched to them by orthology.

Reaction sequence 1
(1) ADP => dADP. dADP + Thioredoxin disulfide + H2O <=> Thioredoxin + ADP (R02017, EC 1.17.4.1). Catalysed by ribonucleoside-diphosphate reductase alpha chain: CUU95_05225, CUU95_13820; ribonucleoside-diphosphate reductase beta chain: nrdF (CUU95_13825).
(2) dADP <=> dATP. ATP + dADP <=> ADP + dATP (R01137, EC 2.7.4.6). Catalysed by nucleoside-diphosphate kinase: CUU95_02875.
(3) New starting compound: GDP => dGDP. dGDP + Thioredoxin disulfide + H2O <=> GDP + Thioredoxin (R02019, EC 1.17.4.1). Catalysed by ribonucleoside-diphosphate reductase alpha chain: CUU95_05225, CUU95_13820; ribonucleoside-diphosphate reductase beta chain: nrdF.
(4) dGDP <=> dGTP. ATP + dGDP <=> ADP + dGTP (R01857, EC 2.7.4.6). Catalysed by nucleoside-diphosphate kinase: CUU95_02875.
(5) New starting compound: CDP => dCDP. dCDP + Thioredoxin disulfide + H2O <=> Thioredoxin + CDP (R02024, EC 1.17.4.1). Catalysed by ribonucleoside-diphosphate reductase alpha chain: CUU95_05225, CUU95_13820; ribonucleoside-diphosphate reductase beta chain: nrdF.
(6) dCDP <=> dCTP. ATP + dCDP <=> ADP + dCTP (R02326, EC 2.7.4.6). Catalysed by nucleoside-diphosphate kinase: CUU95_02875.
(7) New starting compound: UDP <=> dUDP. dUDP + Thioredoxin disulfide + H2O <=> Thioredoxin + UDP (R02018, EC 1.17.4.1). Catalysed by ribonucleoside-diphosphate reductase alpha chain: CUU95_05225, CUU95_13820; ribonucleoside-diphosphate reductase beta chain: nrdF.
(8) dUDP <=> dUTP. ATP + dUDP <=> ADP + dUTP (R02331, EC 2.7.4.6). Catalysed by nucleoside-diphosphate kinase: CUU95_02875.

Reaction sequence 2
(1) UDP <=> dUDP. Reaction R02018 (CUU95_05225, CUU95_13820, nrdF), as in step 7 of reaction sequence 1.
(2) dUDP <=> dUTP. Reaction R02331 (CUU95_02875), as in step 8 of reaction sequence 1.
(3) dUTP => dUMP. dUTP + H2O <=> dUMP + Diphosphate (R02100, EC 3.6.1.23). Catalysed by dUTP diphosphatase: CUU95_03490.
(4) dUMP => dTMP. dUMP + 5,10-Methylenetetrahydrofolate <=> Dihydrofolate + dTMP (R02101, EC 2.1.1.45). Catalysed by thymidylate synthase: CUU95_12435.
(5) dTMP => dTDP. ATP + dTMP <=> ADP + dTDP (R02094, EC 2.7.4.9). Catalysed by dTMP kinase: CUU95_13760.
(6) dTDP <=> dTTP. ATP + dTDP <=> ADP + dTTP (R02093, EC 2.7.4.6). Catalysed by nucleoside-diphosphate kinase: CUU95_02875.

Reaction sequence 3
(1) IMP => Xanthosine 5'-phosphate. IMP + NAD+ + H2O <=> Xanthosine 5'-phosphate + NADH + H+ (R01130, EC 1.1.1.205). Catalysed by IMP dehydrogenase: CUU95_02180.
(2) Xanthosine 5'-phosphate => GMP. ATP + Xanthosine 5'-phosphate + Ammonia <=> AMP + Diphosphate + GMP (R01230, EC 6.3.5.2). Catalysed by GMP synthase (glutamine-hydrolysing): CUU95_01600, CUU95_02175. Alternatively: ATP + Xanthosine 5'-phosphate + L-Glutamine + H2O <=> AMP + Diphosphate + GMP + L-Glutamate (R01231, EC 6.3.5.2). Catalysed by GMP synthase (glutamine-hydrolysing): CUU95_01600, CUU95_02175.
(3) GMP <=> GDP. ATP + GMP <=> ADP + GDP (R00332, EC 2.7.4.8). Catalysed by guanylate kinase: CUU95_06225.
(4) GDP <=> GTP. ATP + GDP <=> ADP + GTP (R00330, EC 2.7.4.6). Catalysed by nucleoside-diphosphate kinase: CUU95_02875.

Reaction sequence 4
(1) UMP <=> UDP. ATP + UMP <=> ADP + UDP (R00158, EC 2.7.4.22). Catalysed by uridylate kinase: CUU95_03385.
(2) UDP <=> UTP. ATP + UDP <=> ADP + UTP (R00156, EC 2.7.4.6). Catalysed by nucleoside-diphosphate kinase: CUU95_02875.
(3) UTP => CTP. ATP + UTP + Ammonia <=> ADP + Orthophosphate + CTP (R00571, EC 6.3.4.2). Catalysed by CTP synthase: pyrG (CUU95_02460). Alternatively: ATP + UTP + L-Glutamine + H2O <=> ADP + Orthophosphate + CTP + L-Glutamate (R00573, EC 6.3.4.2). Catalysed by CTP synthase: pyrG.
(4) CTP <=> CDP. ATP + CDP <=> ADP + CTP (R00570, EC 2.7.4.6). Catalysed by nucleoside-diphosphate kinase: CUU95_02875.

Reaction sequence 5 (genes listed for only part of it)
(1) AMP => IMP. Reaction R00181. No gene is listed for this step.
(2) IMP => Inosine. IMP + H2O <=> Inosine + Orthophosphate (R01126, EC 3.1.3.5, 3.1.3.-). Catalysed by 5'/3'-nucleotidase: CUU95_10505; GMP/IMP 5'-nucleotidase: CUU95_12340.
(3) From the substrate of step 1: AMP => Adenosine. AMP + H2O <=> Adenosine + Orthophosphate (R00183, EC 3.1.3.5). Catalysed by 5'/3'-nucleotidase: CUU95_10505.
(4) Adenosine => Inosine. Adenosine + H2O <=> Inosine + Ammonia (R01560, EC 3.5.4.4). Catalysed by purine-nucleoside/S-methyl-5'-thioadenosine phosphorylase / adenosine deaminase: CUU95_09065.
(5) Inosine <=> Hypoxanthine. Inosine + Orthophosphate <=> Hypoxanthine + alpha-D-Ribose 1-phosphate (R01863, EC 2.4.2.1). Catalysed by purine-nucleoside phosphorylase: deoD (CUU95_01530); purine-nucleoside/S-methyl-5'-thioadenosine phosphorylase / adenosine deaminase: CUU95_09065.
(6) Hypoxanthine => Xanthine. Hypoxanthine + NAD+ + H2O <=> Xanthine + NADH + H+ (R01768, EC 1.17.1.4). Catalysed by xanthine dehydrogenase small subunit: xdhA (CUU95_04275), xdhA (CUU95_15950); xanthine dehydrogenase large subunit: xdhB (CUU95_04280), xdhB (CUU95_15955).
(7) Xanthine => Urate. Xanthine + NAD+ + H2O <=> Urate + NADH + H+ (R02103, EC 1.17.1.4). Catalysed by xanthine dehydrogenase small subunit: xdhA; xanthine dehydrogenase large subunit: xdhB.

Reaction sequence 6
(1) IMP => N6-(1,2-Dicarboxyethyl)-AMP. GTP + IMP + L-Aspartate <=> GDP + Orthophosphate + N6-(1,2-Dicarboxyethyl)-AMP (R01135, EC 6.3.4.4). Catalysed by adenylosuccinate synthase: CUU95_13225.
(2) N6-(1,2-Dicarboxyethyl)-AMP => AMP. N6-(1,2-Dicarboxyethyl)-AMP <=> Fumarate + AMP (R01083, EC 4.3.2.2). Catalysed by adenylosuccinate lyase: CUU95_00760.
(3) AMP <=> ADP. ATP + AMP <=> 2 ADP (R00127, EC 2.7.4.3). Catalysed by adenylate kinase: CUU95_09860.
(4) ADP <=> ATP. ATP + NDP <=> ADP + Nucleoside triphosphate (R00331, EC 2.7.4.6). Catalysed by nucleoside-diphosphate kinase: CUU95_02875.

Reaction sequence 7
(1) GMP => Guanosine. GMP + H2O <=> Guanosine + Orthophosphate (R01227, EC 3.1.3.5, 3.1.3.-). Catalysed by 5'/3'-nucleotidase: CUU95_10505; GMP/IMP 5'-nucleotidase: CUU95_12340.
(2) Guanosine <=> Guanine. Guanosine + Orthophosphate <=> Guanine + alpha-D-Ribose 1-phosphate (R02147, EC 2.4.2.1). Catalysed by purine-nucleoside phosphorylase: deoD; purine-nucleoside/S-methyl-5'-thioadenosine phosphorylase / adenosine deaminase: CUU95_09065.
(3) Guanine => Xanthine. Guanine + H2O <=> Xanthine + Ammonia (R01676, EC 3.5.4.3). Catalysed by guanine deaminase: guaD (CUU95_04285), guaD (CUU95_15965).
(4) Xanthine => Urate. Reaction R02103 (xdhA, xdhB), as in step 7 of reaction sequence 5.

Further reactions
- AMP => Adenine. AMP + H2O <=> Adenine + D-Ribose 5-phosphate (R00182, EC 3.2.2.4). Catalysed by pyrimidine/purine-5'-nucleotide nucleosidase: CUU95_14995.
- Adenine <=> AMP. AMP + Diphosphate <=> Adenine + 5-Phospho-alpha-D-ribose 1-diphosphate (R00190, EC 2.4.2.7). Catalysed by adenine phosphoribosyltransferase: CUU95_16195.
- Adenine => Hypoxanthine. Adenine + H2O <=> Hypoxanthine + Ammonia (R01244, EC 3.5.4.2). Catalysed by adenine deaminase: CUU95_15995.
- Hypoxanthine => IMP. IMP + Diphosphate <=> Hypoxanthine + 5-Phospho-alpha-D-ribose 1-diphosphate (R01132, EC 2.4.2.8). Catalysed by hypoxanthine phosphoribosyltransferase: CUU95_16120.
- dGTP => Deoxyguanosine. dGTP + H2O <=> Deoxyguanosine + Triphosphate (R01856, EC 3.1.5.1). Catalysed by dGTPase: CUU95_05665.
- dGMP => Deoxyguanosine. dGMP + H2O <=> Deoxyguanosine + Orthophosphate (R01968, EC 3.1.3.5). Catalysed by 5'/3'-nucleotidase: CUU95_10505.
- Deoxyguanosine <=> Guanine. Deoxyguanosine + Orthophosphate <=> Guanine + 2-Deoxy-D-ribose 1-phosphate (R01969, EC 2.4.2.1). Catalysed by purine-nucleoside phosphorylase: deoD.
- Guanine => GMP. GMP + Diphosphate <=> Guanine + 5-Phospho-alpha-D-ribose 1-diphosphate (R01229, EC 2.4.2.22, 2.4.2.8). Catalysed by hypoxanthine phosphoribosyltransferase: CUU95_16120; xanthine phosphoribosyltransferase: CUU95_16190.
- dGMP <=> dGDP. ATP + dGMP <=> ADP + dGDP (R02090, EC 2.7.4.8). Catalysed by guanylate kinase: CUU95_06225.
- CMP => Cytosine. CMP + H2O <=> Cytosine + D-Ribose 5-phosphate (R00510, EC 3.2.2.10). Catalysed by pyrimidine/purine-5'-nucleotide nucleosidase: CUU95_14995.
- Cytosine => Uracil. Cytosine + H2O <=> Uracil + Ammonia (R00974, EC 3.5.4.1). Catalysed by cytosine/creatinine deaminase: CUU95_08535.
- Uracil => UMP. UMP + Diphosphate <=> Uracil + 5-Phospho-alpha-D-ribose 1-diphosphate (R00966, EC 2.4.2.9). Catalysed by uracil phosphoribosyltransferase: CUU95_16180.
- UMP => Uridine. UMP + H2O <=> Uridine + Orthophosphate (R00963, EC 3.1.3.5). Catalysed by 5'/3'-nucleotidase: CUU95_10505.
- UMP => Uracil. UMP + H2O <=> Uracil + D-Ribose 5-phosphate (R12955, EC 3.2.2.10). Catalysed by pyrimidine/purine-5'-nucleotide nucleosidase: CUU95_14995.
- CMP => Cytidine. CMP + H2O <=> Cytidine + Orthophosphate (R00511, EC 3.1.3.5). Catalysed by 5'/3'-nucleotidase: CUU95_10505.
- CMP <=> CDP. ATP + CMP <=> ADP + CDP (R00512, EC 2.7.4.25). Catalysed by CMP/dCMP kinase: CUU95_14880.
- Cytidine => Uridine. Cytidine + H2O <=> Uridine + Ammonia (R01878, EC 3.5.4.5). Catalysed by cytidine deaminase: cdd (CUU95_01535).
- dUMP => dUDP. ATP + dUMP <=> ADP + dUDP (R02098, EC 2.7.4.9). Catalysed by dTMP kinase: CUU95_13760.
- dUMP => Deoxyuridine. dUMP + H2O <=> Deoxyuridine + Orthophosphate (R02102, EC 3.1.3.5). Catalysed by 5'/3'-nucleotidase: CUU95_10505.
- dCMP => Deoxycytidine. dCMP + H2O <=> Deoxycytidine + Orthophosphate (R01664, EC 3.1.3.5). Catalysed by 5'/3'-nucleotidase: CUU95_10505.
- dCMP <=> dCDP. ATP + dCMP <=> ADP + dCDP (R01665, EC 2.7.4.25). Catalysed by CMP/dCMP kinase: CUU95_14880.
- Deoxycytidine => Deoxyuridine. Deoxycytidine + H2O <=> Deoxyuridine + Ammonia (R02485, EC 3.5.4.5). Catalysed by cytidine deaminase: cdd.
- dCTP => dUTP. dCTP + H2O <=> dUTP + Ammonia (R02325, EC 3.5.4.13). Catalysed by dCTP deaminase: CUU95_16275.
- dTMP => Thymidine. dTMP + H2O <=> Thymidine + Orthophosphate (R01569, EC 3.1.3.5). Catalysed by 5'/3'-nucleotidase: CUU95_10505.
- dTMP => Thymine. dTMP + H2O <=> Thymine + 2-Deoxy-D-ribose 1-phosphate (R12956, EC 3.2.2.10). Catalysed by pyrimidine/purine-5'-nucleotide nucleosidase: CUU95_14995.
- Thymidine <=> Thymine. Thymidine + Orthophosphate <=> Thymine + 2-Deoxy-D-ribose 1-phosphate (R01570, EC 2.4.2.4). Catalysed by thymidine phosphorylase: deoA (CUU95_01520).
- dTTP => dTMP. dTTP + H2O <=> dTMP + Diphosphate (R11323, EC 3.6.1.9, 3.6.1.-). Catalysed by nucleoside triphosphate diphosphatase: CUU95_13970; nucleoside triphosphate pyrophosphatase: CUU95_13320.
- Adenosine <=> Adenine. Adenosine + Orthophosphate <=> Adenine + alpha-D-Ribose 1-phosphate (R01561, EC 2.4.2.1). Catalysed by purine-nucleoside phosphorylase: deoD; purine-nucleoside/S-methyl-5'-thioadenosine phosphorylase / adenosine deaminase: CUU95_09065.
- Xanthine => Xanthosine 5'-phosphate. Xanthosine 5'-phosphate + Diphosphate <=> Xanthine + 5-Phospho-alpha-D-ribose 1-diphosphate (R02142, EC 2.4.2.22, 2.4.2.8). Catalysed by hypoxanthine phosphoribosyltransferase: CUU95_16120; xanthine phosphoribosyltransferase: CUU95_16190.
- Xanthosine 5'-phosphate => Xanthosine. Xanthosine 5'-phosphate + H2O <=> Xanthosine + Orthophosphate (R02719, EC 3.1.3.5). Catalysed by 5'/3'-nucleotidase: CUU95_10505.
- Xanthosine <=> Xanthine. Xanthosine + Orthophosphate <=> Xanthine + alpha-D-Ribose 1-phosphate (R02297, EC 2.4.2.1). Catalysed by purine-nucleoside phosphorylase: deoD.
- ATP => AMP. ATP + H2O <=> AMP + Diphosphate (R00087, EC 3.6.1.9). Catalysed by nucleoside triphosphate diphosphatase: CUU95_13970.
- GTP => GMP. GTP + H2O <=> GMP + Diphosphate (R00426, EC 3.6.1.9). Catalysed by nucleoside triphosphate diphosphatase: CUU95_13970.
- UTP => UMP. UTP + H2O <=> UMP + Diphosphate (R00662, EC 3.6.1.9, 3.6.1.-). Catalysed by nucleoside triphosphate diphosphatase: CUU95_13970; nucleoside triphosphate pyrophosphatase: CUU95_13320.
- CTP => CMP. CTP + H2O <=> CMP + Diphosphate (R00515, EC 3.6.1.9, 3.6.1.-). Catalysed by nucleoside triphosphate diphosphatase: CUU95_13970; nucleoside triphosphate pyrophosphatase: CUU95_13320.
- XTP => Xanthosine 5'-phosphate. XTP + H2O <=> Xanthosine 5'-phosphate + Diphosphate (R02720, EC 3.6.1.66). Catalysed by XTP/dITP diphosphohydrolase: rdgB (CUU95_05915).
- dIDP <=> dITP. ATP + dIDP <=> ADP + dITP (R03530, EC 2.7.4.6). Catalysed by nucleoside-diphosphate kinase: CUU95_02875.
- dITP => 2'-Deoxyinosine 5'-phosphate. dITP + H2O <=> 2'-Deoxyinosine 5'-phosphate + Diphosphate (R03531, EC 3.6.1.66). Catalysed by XTP/dITP diphosphohydrolase: rdgB.
- 2'-Deoxyinosine 5'-phosphate => Deoxyinosine. 2'-Deoxyinosine 5'-phosphate + H2O <=> Deoxyinosine + Orthophosphate (R12958, EC 3.1.3.5). Catalysed by 5'/3'-nucleotidase: CUU95_10505.
- Deoxyinosine <=> Hypoxanthine. Deoxyinosine + Orthophosphate <=> Hypoxanthine + 2-Deoxy-D-ribose 1-phosphate (R02748, EC 2.4.2.1). Catalysed by purine-nucleoside phosphorylase: deoD.
- IDP <=> ITP. ATP + IDP <=> ADP + ITP (R00722, EC 2.7.4.6). Catalysed by nucleoside-diphosphate kinase: CUU95_02875.
- dAMP <=> dADP. ATP + dAMP <=> ADP + dADP (R01547, EC 2.7.4.3). Catalysed by adenylate kinase: CUU95_09860.
- dAMP => Deoxyadenosine. dAMP + H2O <=> Deoxyadenosine + Orthophosphate (R02088, EC 3.1.3.5). Catalysed by 5'/3'-nucleotidase: CUU95_10505.
- Deoxyadenosine <=> Adenine. Deoxyadenosine + Orthophosphate <=> Adenine + 2-Deoxy-D-ribose 1-phosphate (R02557, EC 2.4.2.1). Catalysed by purine-nucleoside phosphorylase: deoD.

The pathway described above: Nucleotide metabolism - Vreelandella alkaliphila
KEGG pathway halk01232
Class: Pathway map

Modules complete in this genome
- Adenine ribonucleotide biosynthesis, IMP => ADP,ATP (M00049)
- Guanine ribonucleotide biosynthesis, IMP => GDP,GTP (M00050)
- Pyrimidine ribonucleotide biosynthesis, UMP => UDP/UTP,CDP/CTP (M00052)
- Deoxyribonucleotide biosynthesis, ADP/GDP/CDP/UDP => dATP/dGTP/dCTP/dUTP (M00053)
- Pyrimidine deoxyribonucleotide biosynthesis, UDP => dTTP (M00938)
- Guanine ribonucleotide degradation, GMP => Urate (M00959)
- Adenine ribonucleotide degradation, AMP => Urate (M00958)
